Bisphenol degradation in Clostridium acetobutylicum (strain ATCC 824 / DSM 792 / JCM 1419 / LMG 5710 / VKM B-1787)
Subsystem of Path2Models BMID000000141447, a genome-scale metabolic model of Clostridium acetobutylicum (strain ATCC 824 / DSM 792 / JCM 1419 / LMG 5710 / VKM B-1787). It holds 1 reaction and 2 genes.
The model assigns no subsystems; reactions are grouped by the KEGG pathway of their KEGG reaction, so a group may be only a fragment of its pathway. Arrows are two-way because the pipeline did not curate directions.

1. R06891, EC 1.1.1.-
   H(+) + NADH(2-) + 4'-hydroxyacetophenone <-> 4-(1-hydroxyethyl)phenol + NAD(+)  (intracellular)
   Genes: CA_C3298 or CA_C3299
   KEGG R06891